Path2Models BMID000000142585: Porphyrin and chlorophyll metabolism
Organism: Mycobacterium tuberculosis CTRI-2
45 reactions and 30 genes.
The model assigns no subsystems; reactions are grouped by the KEGG pathway of their KEGG reaction, so a group may be only a fragment of its pathway. Arrows are two-way because the pipeline did not curate directions.

1. protoheme IX farnesyltransferase, EC 2.5.1.-
   H2O + heme b + Farnesyl diphosphate ⇌ diphosphate(3-) + ferroheme o  (intracellular)
   Genes: MTCTRI2_1488

2. R07412
   ferroheme o ⇌ heme a  (intracellular)
   Genes: MTCTRI2_1493

3. L-glutamate:tRNA(Glu) ligase (AMP-forming), EC 6.1.1.17, 6.1.1.24
   ATP + L-glutamate + tRNA(Glu) ⇌ diphosphate(3-) + AMP + L-glutamyl-tRNA(Glu)  (intracellular)
   Genes: MTCTRI2_3053

4. L-glutamate-semialdehyde: NADP+ oxidoreductase(L-glutamyl-tRNA(Glu)-forming), EC 1.2.1.70
   H(+) + NADPH + L-glutamyl-tRNA(Glu) ⇌ (S)-4-amino-5-oxopentanoic acid zwitterion + NADP(+) + tRNA(Glu)  (intracellular)
   Genes: MTCTRI2_0517

5. (S)-4-Amino-5-oxopentanoate 4,5-aminomutase, EC 5.4.3.8
   5-aminolevulinate ⇌ (S)-4-amino-5-oxopentanoic acid zwitterion  (intracellular)
   Genes: MTCTRI2_0532

6. R05812, EC 1.3.1.54
   H(+) + cobalt-precorrin-6A + NADPH ⇌ NADP(+) + cobalt-dihydro-precorrin 6  (intracellular)
   Genes: MTCTRI2_2108

7. precorrin-6Y:NADP+ oxidoreductase, EC 1.3.1.54
   H(+) + H(+) + precorrin-6A + NADPH ⇌ NADP(+) + precorrin-6B  (intracellular)
   Genes: MTCTRI2_2108

8. S-Adenosyl-L-methionine:1-precorrin-6Y C5,15-methyltransferase (C-12-decarboxylating), EC 2.1.1.132
   2 H(+) + CO(2) + precorrin-8X(7-) + 2 S-adenosyl-L-homocysteine ⇌ 2 S-adenosyl-L-methionine + precorrin-6B  (intracellular)
   Genes: MTCTRI2_2110

9. coproporphyrinogen-III:S-adenosyl-L-methionine oxidoreductase(decarboxylating), EC 1.3.99.22
   2 CO(2) + 2 5'-deoxyadenosine + protoporphyrinogen(2-) + 2 L-methionine zwitterion ⇌ 2 S-adenosyl-L-methionine + coproporphyrinogen III(4-)  (intracellular)
   Genes: MTCTRI2_2431

10. S-adenosyl-L-methionine:uroporphyrin-III C-methyltransferase, EC 2.1.1.107
   H(+) + 2 S-adenosyl-L-homocysteine + dihydrosirohydrochlorin ⇌ 2 S-adenosyl-L-methionine + uroporphyrinogen III(8-)  (intracellular)
   Genes: MTCTRI2_0519 or MTCTRI2_2904

11. S-adenosyl-L-methionine:cobalt-factor-II C20-methyltransferase, EC 2.1.1.151
   H(+) + S-adenosyl-L-homocysteine + cobalt-factor III ⇌ S-adenosyl-L-methionine + cobalt-sirohydrochlorin  (intracellular)
   Genes: MTCTRI2_2104

12. R05809, EC 2.1.1.131
   S-adenosyl-L-homocysteine + cobalt-precorrin 4 ⇌ S-adenosyl-L-methionine + cobalt-precorrin 3  (intracellular)
   Genes: MTCTRI2_2104

13. cobalt-precorrin-4 methyltransferase, EC 2.1.1.133
   H(+) + S-adenosyl-L-homocysteine + cobalt-precorrin 5 ⇌ S-adenosyl-L-methionine + cobalt-precorrin 4  (intracellular)
   Genes: MTCTRI2_2109

14. S-adenosyl-L-methionine:precorrin-4 C20-methyltransferase, EC 2.1.1.130
   H(+) + precorrin-3A(7-) + S-adenosyl-L-homocysteine ⇌ S-adenosyl-L-methionine + dihydrosirohydrochlorin  (intracellular)
   Genes: MTCTRI2_2104

15. S-adenosyl-L-methionine:precorrin-3B C17-methyltransferase, EC 2.1.1.131
   2 H(+) + precorrin-4(8-) + S-adenosyl-L-homocysteine ⇌ precorrin-3B(7-) + S-adenosyl-L-methionine  (intracellular)
   Genes: MTCTRI2_2104

16. S-adenosyl-L-methionine:precorrin-4 C11 methyltransferase, EC 2.1.1.133
   H(+) + precorrin-5(8-) + S-adenosyl-L-homocysteine ⇌ precorrin-4(8-) + S-adenosyl-L-methionine  (intracellular)
   Genes: MTCTRI2_2109

17. precorrin-3A,NADH:oxygen oxidoreductase (20-hydroxylating), EC 1.14.13.83
   H(+) + NADH(2-) + precorrin-3A(7-) + dioxygen ⇌ precorrin-3B(7-) + H2O + NAD(+)  (intracellular)
   Genes: MTCTRI2_2102

18. S-Adenosyl-L-methionine:uroporphyrin-III C-methyltransferase, EC 1.3.1.76, 2.1.1.107
   H(+) + NADH(2-) + sirohydrochlorin ⇌ NAD(+) + dihydrosirohydrochlorin  (intracellular)
   Genes: MTCTRI2_2904

19. Uroporphyrinogen-III carboxy-lyase, EC 4.1.1.37
   4 H(+) + uroporphyrinogen III(8-) ⇌ 4 CO(2) + coproporphyrinogen III(4-)  (intracellular)
   Genes: MTCTRI2_2730

20. Uroporphyrinogen I carboxy-lyase, EC 4.1.1.37
   4 H(+) + uroporphyrinogen I ⇌ 4 CO(2) + coproporphyrinogen I  (intracellular)
   Genes: MTCTRI2_2730

21. Coproporphyrinogen:oxygen oxidoreductase(decarboxylating), EC 1.3.3.3
   2 H(+) + dioxygen + coproporphyrinogen III(4-) ⇌ 2 CO(2) + 2 H2O + protoporphyrinogen(2-)  (intracellular)
   Genes: MTCTRI2_2431

22. protoporphyrinogen-IX:oxygen oxidoreductase, EC 1.3.3.4
   3 hydrogen peroxide + Protoporphyrin ⇌ protoporphyrinogen(2-) + 3 dioxygen  (intracellular)
   Genes: MTCTRI2_2729

23. protoporphyrinogen IX:menaquinone oxidoreductase, EC 1.3.5.3
   Protoporphyrin + 3 Menaquinol ⇌ protoporphyrinogen(2-) + 3 Menaquinone  (intracellular)
   Genes: MTCTRI2_2729

24. Hydroxymethylbilane hydro-lyase(cyclizing), EC 4.2.1.75
   H2O + uroporphyrinogen III(8-) ⇌ preuroporphyrinogen(8-)  (intracellular)
   Genes: MTCTRI2_0265 or MTCTRI2_0519

25. porphobilinogen:(4-[2-carboxyethyl]-3-[carboxymethyl]pyrrol-2-yl)methyltransferase (hydrolysing), EC 2.5.1.61, 4.2.1.24, 4.3.1.8
   H2O + 4 porphobilinogen(1-) ⇌ 4 NH4(+) + preuroporphyrinogen(8-)  (intracellular)
   Genes: MTCTRI2_0518

26. R05222, EC 2.7.7.62
   H(+) + GTP + adenosylcobinamide phosphate(1-) ⇌ diphosphate(3-) + adenosylcobinamide-GDP  (intracellular)
   Genes: MTCTRI2_0259

27. R05223, EC 2.7.8.26
   H(+) + GMP(3-) + adenosylcobalamin ⇌ adenosylcobinamide-GDP + alpha-ribazole  (intracellular)
   Genes: MTCTRI2_2243

28. protoheme ferro-lyase (protoporphyrin-forming), EC 4.99.1.1
   2 H(+) + heme b ⇌ Fe(2+) + Protoporphyrin  (intracellular)
   Genes: MTCTRI2_1523

29. S-Adenosyl-L-methionine:uroporphyrin-III C-methyltransferase, EC 4.99.1.4
   H(+) + 2 H(+) + siroheme ⇌ Fe(2+) + sirohydrochlorin  (intracellular)
   Genes: MTCTRI2_2904

30. Magnesium-protoporphyrin IX chelatase, EC 6.6.1.1
   H2O + ATP + Mg(2+) + Protoporphyrin ⇌ 3 H(+) + ADP + phosphate + Mg-protoporphyrin  (intracellular)
   Genes: MTCTRI2_0981 or MTCTRI2_2907

31. 5-aminolevulinate hydro-lyase (adding 5-aminolevulinate and cyclizing; porphobilinogen-forming), EC 4.2.1.24
   H(+) + 2 H2O + porphobilinogen(1-) ⇌ 2 5-aminolevulinate  (intracellular)
   Genes: MTCTRI2_0520

32. Precorrin 8X 11,12-methylmutase, EC 5.4.1.2
   H(+) + precorrin-8X(7-) ⇌ hydrogenobyrinate  (intracellular)
   Genes: MTCTRI2_2103

33. R05224, EC 6.3.5.9
   2 H2O + 2 ATP + 2 L-glutamine zwitterion + hydrogenobyrinate ⇌ 2 H(+) + 2 ADP + 2 L-glutamate + 2 phosphate + hydrogenobyrinate a,c-diamide  (intracellular)
   Genes: MTCTRI2_2905

34. cobyrinate:L-glutamine amido-ligase (ADP-forming), EC 6.3.5.11
   2 H(+) + 2 ADP + 2 L-glutamate + 2 phosphate + cob(II)yrinic acid a,c diamide(4-) ⇌ cob(II)yrinate(6-) + 2 H2O + 2 ATP + 2 L-glutamine zwitterion  (intracellular)
   Genes: MTCTRI2_2905

35. R05814, EC 5.4.1.2
   cob(II)yrinate(6-) ⇌ cobalt-precorrin-8X  (intracellular)
   Genes: MTCTRI2_2103

36. R05225, EC 6.3.5.10
   4 H(+) + 4 ADP + adenosylcobyrate + 4 L-glutamate + 4 phosphate ⇌ adenosylcob(III)yrinate a,c-diamide + 4 H2O + 4 ATP + 4 L-glutamine zwitterion  (intracellular)
   Genes: MTCTRI2_0260

37. ATP:cob(I)yrinic acid-a,c-diamide Cobeta-adenosyltransferase, EC 2.5.1.17
   H(+) + ATP + Cob(I)yrinate a,c diamide ⇌ adenosylcob(III)yrinate a,c-diamide + triphosphate(4-)  (intracellular)
   Genes: MTCTRI2_2906

38. ATP:cobinamide Cobeta-adenosyltransferase, EC 2.5.1.17
   H(+) + cob(I)inamide + ATP ⇌ triphosphate(4-) + adenosylcobinamide  (intracellular)
   Genes: MTCTRI2_2906

39. R05221, EC 2.7.1.156
   H(+) + ADP + adenosylcobinamide phosphate(1-) ⇌ ATP + adenosylcobinamide  (intracellular)
   Genes: MTCTRI2_0259

40. R06558, EC 2.7.1.156
   H(+) + GTP + adenosylcobinamide ⇌ H(+) + GDP(2-) + adenosylcobinamide phosphate(1-)  (intracellular)
   Genes: MTCTRI2_0259

41. adenosylcobyric acid:(R)-1-aminopropan-2-yl phosphate ligase, EC 6.3.1.10
   H(+) + ADP + adenosylcobinamide phosphate(1-) + phosphate ⇌ (R)-1-ammoniopropan-2-yl phosphate(1-) + ATP + adenosylcobyrate  (intracellular)
   Genes: MTCTRI2_2271

42. adenosylcobyric acid:(R)-1-aminopropan-2-ol ligase (ADP-forming), EC 6.3.1.10
   H(+) + adenosylcobinamide + ADP + phosphate ⇌ (2R)-2-hydroxypropylammonium + ATP + adenosylcobyrate  (intracellular)
   Genes: MTCTRI2_2271

43. adenosylcobinamide amidohydrolase, EC 3.5.1.90
   H2O + adenosylcobinamide ⇌ (2R)-2-hydroxypropylammonium + adenosylcobyrate  (intracellular)
   Genes: MTCTRI2_2271

44. hydrogenobyrinic-acid-a,c-diamide:cobalt cobalt-ligase (ADP-forming), EC 6.6.1.2
   H2O + ATP + Co(2+) + hydrogenobyrinate a,c-diamide ⇌ 3 H(+) + ADP + phosphate + cob(II)yrinic acid a,c diamide(4-)  (intracellular)
   Genes: MTCTRI2_2100

45. Nicotinate-nucleotide:dimethylbenzimidazole phospho-D-ribosyltransferase, EC 2.4.2.21
   H(+) + alpha-ribazole 5'-phosphate(2-) + nicotinate ⇌ 5,6-dimethylbenzimidazole + nicotinate beta-D-ribonucleotide  (intracellular)
   Genes: MTCTRI2_2242